One subsystem of KBase model GCF_000067165.1, a genome-scale metabolic model of Sorangium cellulosum So ce56: 4 reactions and 6 genes.
The model file names no subsystems; reactions are grouped by the subsystem or pathway that their identifiers have in BiGG, VMH, KEGG or MetaCyc, so a group may be only a fragment of its pathway.

- NAD + (R)-3-Hydroxybutanoate ⇌ NADH + H+ + Acetoacetate in the cytosol. (R)-3-Hydroxybutanoate:NAD+ oxidoreductase (EC 1.1.1.30), encoded by SCE_RS10260.
- Succinyl-CoA + Acetoacetate ⇌ Succinate + Acetoacetyl-CoA in the cytosol. succinyl-CoA:acetoacetate CoA-transferase (EC 2.8.3.5), encoded by SCE_RS29730 or SCE_RS29725.
- H2O + Acetyl-CoA + Acetoacetyl-CoA → CoA + H+ + HMG-CoA in the cytosol. acetyl-CoA:acetoacetyl-CoA C-acetyltransferase (thioester-hydrolysing, carboxymethyl-forming) (EC 2.3.3.10, 4.1.3.5), encoded by SCE_RS32790 and SCE_RS16305.
- HMG-CoA ⇌ Acetyl-CoA + Acetoacetate in the cytosol. (S)-3-hydroxy-3-methylglutaryl-CoA acetoacetate-lyase (acetyl-CoA-forming) (EC 4.1.3.4), encoded by SCE_RS22200.

Genes: SCE_RS32790, SCE_RS16305, SCE_RS29730, SCE_RS29725, SCE_RS10260, SCE_RS22200

Subsystem: Synthesis and degradation of ketone bodies